Cardiolipin Biosynthesis CL(a-13:0/i-13:0/i-20:0/i-15:0) (SMP0045836, PW046742)

Organism: Homo sapiens
Category: Disease

Summary:
Cardiolipin (CL) is an important component of the inner mitochondrial membrane where it constitutes about 20% of the total lipid composition. It is essential for the optimal function of numerous enzymes that are involved in mitochondrial energy metabolism. (Wikipedia) Cardiolipin biosynthesis occurs mainly in the mitochondria, but there also exists an alternative synthesis route for CDP-diacylglycerol that takes place in the endoplasmic reticulum. This second route may supplement this pathway. All membrane-localized enzymes are coloured dark green in the image. First, dihydroxyacetone phosphate (or glycerone phosphate) from glycolysis is used by the cytosolic enzyme glycerol-3-phosphate dehydrogenase [NAD(+)] to synthesize sn-glycerol 3-phosphate. Second, the mitochondrial outer membrane enzyme glycerol-3-phosphate acyltransferase esterifies an acyl-group to the sn-1 position of sn-glycerol 3-phosphate to form 1-acyl-sn-glycerol 3-phosphate (lysophosphatidic acid or LPA). Third, the enzyme 1-acyl-sn-glycerol-3-phosphate acyltransferase converts LPA into phosphatidic acid (PA or 1,2-diacyl-sn-glycerol 3-phosphate) by esterifying an acyl-group to the sn-2 position of the glycerol backbone. PA is then transferred to the inner mitochondrial membrane to continue cardiolipin synthesis. Fourth, magnesium-dependent phosphatidate cytidylyltransferase catalyzes the conversion of PA into CDP-diacylglycerol. Fifth, CDP-diacylglycerol--glycerol-3-phosphate 3-phosphatidyltransferase synthesizes phosphatidylglycerophosphate (PGP). Sixth, phosphatidylglycerophosphatase and protein-tyrosine phosphatase dephosphorylates PGP to form phosphatidylglycerol (PG). Last, cardiolipin synthase catalyzes the synthesis of cardiolipin by transferring a phosphatidyl group from a second CDP-diacylglycerol to PG. It requires a divalent metal cation cofactor. Newly synthesized cardiolipins undergo remodeling, a process carried out by the enzyme tafazzin. A mutated tafazzin gene disrupts this post-synthetic remodeling and causes Barth syndrome (BTHS), an X-linked human disease (PMID: 16973164). BTHS patients seem to lack acyl specificity and consequently, many potential cardiolipin species can exist (PMID: 16226238).

Reactions and transport:
1. NADH + Dihydroxyacetone phosphate + Hydrogen Ion => NAD + Glycerol 3-phosphate; catalyst: Glycerol-3-phosphate dehydrogenase [NAD(+)], cytoplasmic (GPD1)
2. Anteisotridecanoyl-CoA + Glycerol 3-phosphate => Coenzyme A + LPA(a-13:0/0:0); catalyst: Glycerol-3-phosphate acyltransferase 1, mitochondrial (GPAM)
3. LPA(a-13:0/0:0) + Isotridecanoyl-CoA => Coenzyme A + PA(a-13:0/i-13:0); catalyst: 1-acyl-sn-glycerol-3-phosphate acyltransferase epsilon (AGPAT5)
4. Cytidine triphosphate + PA(a-13:0/i-13:0) => CDP-DG(a-13:0/i-13:0) + Pyrophosphate; catalyst: Phosphatidate cytidylyltransferase 2 (CDS2); EC 2.7.7.41
5. CDP-DG(a-13:0/i-13:0) + Glycerol 3-phosphate => Cytidine monophosphate + PGP(a-13:0/i-13:0); catalyst: CDP-diacylglycerol--glycerol-3-phosphate 3-phosphatidyltransferase, mitochondrial (PGS1); EC 2.7.8.5
6. PGP(a-13:0/i-13:0) + Water => PG(a-13:0/i-13:0) + Phosphate; catalyst: Phosphatidylglycerophosphatase and protein-tyrosine phosphatase 1 (PTPMT1)
7. CDP-DG(i-20:0/i-15:0) + PG(a-13:0/i-13:0) => Cytidine monophosphate + CL(a-13:0/i-13:0/i-20:0/i-15:0); catalyst: Cardiolipin synthase (CRLS1)

Linked pathways:
Glycolysis via Dihydroxyacetone phosphate

Proteins:
Phosphatidate cytidylyltransferase 2 (CDS2, O95674); Cardiolipin synthase (CRLS1, Q9UJA2); CDP-diacylglycerol--glycerol-3-phosphate 3-phosphatidyltransferase, mitochondrial (PGS1, Q32NB8); Glycerol-3-phosphate acyltransferase 1, mitochondrial (GPAM, Q9HCL2); Glycerol-3-phosphate dehydrogenase [NAD(+)], cytoplasmic (GPD1, P21695); Phosphatidylglycerophosphatase and protein-tyrosine phosphatase 1 (PTPMT1, Q8WUK0); 1-acyl-sn-glycerol-3-phosphate acyltransferase epsilon (AGPAT5, Q9NUQ2)

Metabolites:
Anteisotridecanoyl-CoA; CDP-DG(a-13:0/i-13:0); CDP-DG(i-20:0/i-15:0); CL(a-13:0/i-13:0/i-20:0/i-15:0); Coenzyme A; Cytidine monophosphate; Cytidine triphosphate; Dihydroxyacetone phosphate; Glycerol 3-phosphate; Hydrogen Ion; Isotridecanoyl-CoA; LPA(a-13:0/0:0); NAD; NADH; PA(a-13:0/i-13:0); PG(a-13:0/i-13:0); PGP(a-13:0/i-13:0); Phosphate; Pyrophosphate; Water

References:
PMID 16678169, PMID 21173190, PMID 22409430, PMID 18238778, PMID 16460752, PMID 24549054, PMID 7772607, PMID 14702039, PMID 17974005